KBase model GCF_000015725.1: Tyrosine metabolism
Organism: Methylibium petroleiphilum PM1
6 reactions and 4 genes.
The model file names no subsystems; reactions are grouped by the subsystem or pathway that their identifiers have in BiGG, VMH, KEGG or MetaCyc, so a group may be only a fragment of its pathway.

1. rxn01203 (rxn01203_c0), EC 4.1.2.-
   2,4-Dihydroxyhept-2-enedioate -> Pyruvate + 4-Oxobutanoate  (cytosol)
   Genes: MPE_RS04865

2. 3-Hydroxyphenylacetate,NADH:oxygen oxidoreductase (3-hydroxylating) (rxn02363_c0), EC 1.14.13.3, 1.14.14.9
   NADH + O2 + H+ + 3-Hydroxyphenylacetate -> H2O + NAD + Homoprotocatechuate  (cytosol)
   Genes: MPE_RS12690

3. L-tyrosine carboxy-lyase (tyramine-forming) (rxn00529_c0), EC 4.1.1.25, 4.1.1.28
   H+ + L-Tyrosine -> CO2 + Tyramine  (cytosol)
   Genes: MPE_RS16855

4. 4-hydroxyphenylacetate,NADH:oxygen oxidoreductase (3-hydroxylating) (rxn01945_c0), EC 1.14.13.3, 1.14.14.9
   NADH + O2 + H+ + 4-Hydroxyphenylacetate -> H2O + NAD + Homoprotocatechuate  (cytosol)
   Genes: MPE_RS12690

5. 5-Oxopent-3-ene-1,2,5-tricarboxylate carboxy-lyase (rxn03041_c0), EC 4.1.1.68
   H+ + 5-Carboxy-2-oxohept-3-enedioate -> CO2 + 2-Hydroxyhepta-2,4-dienedioate  (cytosol)
   Genes: MPE_RS01695

6. rxn02885 (rxn02885_c0), EC 5.3.2.M1, 5.3.3.-
   2-Hydroxyhepta-2,4-dienedioate -> 2-Oxohept-3-enedioate  (cytosol)
   Genes: MPE_RS01695

Genes: MPE_RS01695, MPE_RS04865, MPE_RS12690, MPE_RS16855